Path2Models BMID000000142823: Lysine degradation
Organism: Pyrococcus sp. ST04
2 reactions and 2 genes.
The model assigns no subsystems; reactions are grouped by the KEGG pathway of their KEGG reaction, so a group may be only a fragment of its pathway. Arrows are two-way because the pipeline did not curate directions.

reaction | equation | compartment | EC | gene rule | PMID
Acetyl-CoA:acetyl-CoA C-acetyltransferase | CoA + acetoacetyl-CoA(4-) ⇌ 2 acetyl-CoA(4-) | intracellular | 2.3.1.16, 2.3.1.9 | PY04_RS05670 | -
L-2-aminoadipate:2-oxoglutarate aminotransferase | 2-oxoglutarate + L-2-aminoadipate ⇌ 2-oxoadipate(2-) + L-glutamate | intracellular | 2.6.1.39 | PY04_RS01435 | -

Genes: PY04_RS05670, PY04_RS01435